Path2Models BMID000000140656: Aminoacyl-tRNA biosynthesis
Organism: Clostridium difficile (strain 630)
24 reactions and 50 genes.
The model assigns no subsystems; reactions are grouped by the KEGG pathway of their KEGG reaction, so a group may be only a fragment of its pathway. Arrows are two-way because the pipeline did not curate directions.

1. selenophosphate:L-seryl-tRNASec selenium transferase, EC 2.9.1.1
   H(+) + phosphate + L-selenocysteinyl-tRNA(Sec) <-> selenophosphate + L-seryl-tRNA(Sec)  (intracellular)
   Genes: CD630_36420 or MetaCyc_GJFE_3910_MONOMER or MetaCyc_GJFE_2712_MONOMER

2. L-serine:tRNASec ligase (AMP-forming), EC 6.1.1.11
   H(+) + ATP + L-serine + tRNA(Sec) <-> diphosphate(3-) + AMP + L-seryl-tRNA(Sec)  (intracellular)
   Genes: CD630_00140 or CD630_28400 or MetaCyc_GJFE_19_MONOMER or MetaCyc_GJFE_3070_MONOMER

3. L-Isoleucine:tRNA(Ile) ligase (AMP-forming), EC 6.1.1.5
   H(+) + diphosphate(3-) + AMP + L-isoleucyl-tRNA(Ile) <-> L-isoleucine zwitterion + ATP + tRNA(Ile)  (intracellular)
   Genes: CD630_26180 or MetaCyc_GJFE_2839_MONOMER

4. L-Asparagine:tRNA(Asn) ligase (AMP-forming), EC 6.1.1.22
   H(+) + diphosphate(3-) + AMP + Asn-tRNA(Asn) <-> L-asparagine zwitterion + ATP + tRNA(Asn)  (intracellular)
   Genes: CD630_22450 or MetaCyc_GJFE_2455_MONOMER

5. L-Histidine:tRNA(His) ligase (AMP-forming), EC 6.1.1.21
   H(+) + diphosphate(3-) + AMP + L-histidyl-tRNA(His) <-> L-histidine zwitterion + ATP + tRNA(His)  (intracellular)
   Genes: CD630_27400 or MetaCyc_GJFE_2969_MONOMER

6. L-Phenylalanine:tRNA(Ala) ligase (AMP-forming), EC 6.1.1.20
   H(+) + diphosphate(3-) + AMP + L-phenylalanyl-tRNA(Phe) <-> ATP + tRNA(Phe) + L-phenylalanine  (intracellular)
   Genes: CD630_07000 or MetaCyc_GJFE_835_MONOMER or MetaCyc_GJFE_836_MONOMER

7. L-Arginine:tRNA(Arg) ligase (AMP-forming), EC 6.1.1.19
   2 H(+) + diphosphate(3-) + AMP + Arg-tRNA(Arg) <-> ATP + L-argininium(1+) + tRNA(Arg)  (intracellular)
   Genes: CD630_07110 or MetaCyc_GJFE_847_MONOMER

8. L-Glutamine:tRNA(Gln) ligase (AMP-forming), EC 6.1.1.18
   H(+) + diphosphate(3-) + AMP + Gln-tRNA(Gln) <-> ATP + L-glutamine zwitterion + tRNA(Gln)  (intracellular)
   Genes: CD630_20590 or MetaCyc_GJFE_2267_MONOMER

9. L-Glutamate:tRNA(Gln) ligase (AMP-forming), EC 6.1.1.24
   H(+) + ATP + tRNA(Gln) + L-glutamate <-> diphosphate(3-) + AMP + L-glutamyl-tRNA(Glu)  (intracellular)
   Genes: CD630_00510

10. L-glutamate:tRNA(Glu) ligase (AMP-forming), EC 6.1.1.17, 6.1.1.24
   ATP + L-glutamate + tRNA(Glu) <-> diphosphate(3-) + AMP + L-glutamyl-tRNA(Glu)  (intracellular)
   Genes: CD630_00510 or MetaCyc_GJFE_105_MONOMER

11. glycine:tRNA(Gly) ligase (AMP-forming), EC 6.1.1.14
   H(+) + diphosphate(3-) + AMP + glycyl-tRNA(Gly) <-> glycine + ATP + tRNA(Gly)  (intracellular)
   Genes: CD630_24320 or CD630_24330 or MetaCyc_GJFE_2647_MONOMER or MetaCyc_GJFE_2648_MONOMER

12. L-Aspartate:tRNA(Asp) ligase (AMP-forming), EC 6.1.1.12, 6.1.1.23
   ATP + L-aspartate(1-) + tRNA(Asp) <-> diphosphate(3-) + AMP + L-aspartyl-tRNA(Asn)  (intracellular)
   Genes: CD630_27390 or MetaCyc_GJFE_2968_MONOMER

13. L-Serine:tRNA(Ser) ligase (AMP-forming), EC 6.1.1.11
   H(+) + diphosphate(3-) + AMP + L-seryl-tRNA(Ser) <-> ATP + L-serine + tRNA(Ser)  (intracellular)
   Genes: CD630_00140 or CD630_28400 or MetaCyc_GJFE_19_MONOMER or MetaCyc_GJFE_3070_MONOMER

14. L-Methionine:tRNAMet ligase (AMP-forming), EC 6.1.1.10
   H(+) + diphosphate(3-) + AMP + Met-tRNA(Met) <-> ATP + L-methionine zwitterion + tRNA(Met)  (intracellular)
   Genes: CD630_35400 or MetaCyc_GJFE_3799_MONOMER

15. L-Valine:tRNAVal ligase (AMP-forming), EC 6.1.1.9
   H(+) + diphosphate(3-) + AMP + L-valyl-tRNA(Val) <-> L-valine zwitterion + ATP + tRNA(Val)  (intracellular)
   Genes: CD630_32560 or MetaCyc_GJFE_3500_MONOMER

16. L-Alanine:tRNA(Ala) ligase (AMP-forming), EC 6.1.1.7
   H(+) + diphosphate(3-) + AMP + Ala-tRNA(Ala) <-> ATP + L-alanine zwitterion + tRNA(Ala)  (intracellular)
   Genes: CD630_12820 or MetaCyc_GJFE_1444_MONOMER

17. L-Lysine:tRNALys ligase (AMP-forming), EC 6.1.1.6
   H(+) + ATP + L-lysinium(1+) + MNXM95609 <-> diphosphate(3-) + AMP + L-lysyl-tRNA(Lys)  (intracellular)
   Genes: CD630_35520 or MetaCyc_GJFE_3817_MONOMER

18. L-Leucine:tRNA(Leu) ligase (AMP-forming), EC 6.1.1.4
   H(+) + diphosphate(3-) + AMP + Leu-tRNA(Leu) <-> L-leucine zwitterion + ATP + tRNA(Leu)  (intracellular)
   Genes: CD630_25210 or MetaCyc_GJFE_2740_MONOMER

19. L-Threonine:tRNA(Thr) ligase (AMP-forming), EC 6.1.1.3
   H(+) + diphosphate(3-) + AMP + L-threonyl-tRNA(Thr) <-> L-threonine zwitterion + ATP + tRNA(Thr)  (intracellular)
   Genes: CD630_05740 or MetaCyc_GJFE_707_MONOMER

20. L-Tryptophan -tRNA(Trp) ligase (AMP-forming), EC 6.1.1.2
   H(+) + diphosphate(3-) + AMP + L-tryptophyl-tRNA(Trp) <-> ATP + tRNA(Trp) + L-tryptophan zwitterion  (intracellular)
   Genes: CD630_26100 or MetaCyc_GJFE_2830_MONOMER

21. L-Tyrosine:tRNA(Tyr) ligase (AMP-forming), EC 6.1.1.1
   H(+) + diphosphate(3-) + AMP + L-tyrosyl-tRNA(Tyr) <-> ATP + L-tyrosine zwitterion + tRNA(Tyr)  (intracellular)
   Genes: CD630_15210 or MetaCyc_GJFE_1694_MONOMER

22. L-proline:tRNA(Pro) ligase (AMP-forming), EC 6.1.1.15
   H(+) + diphosphate(3-) + AMP + L-prolyl-tRNA(Pro) <-> L-proline + ATP + tRNA(Pro)  (intracellular)
   Genes: CD630_00490 or CD630_00500 or MetaCyc_GJFE_103_MONOMER or MetaCyc_GJFE_104_MONOMER

23. L-Cysteine:tRNA(Cys) ligase (AMP-forming), EC 6.1.1.16
   H(+) + ATP + L-cysteine zwitterion + tRNA(Cys) <-> diphosphate(3-) + AMP + L-cysteinyl-tRNA(Cys)  (intracellular)
   Genes: MetaCyc_GJFE_106_MONOMER

24. 10-Formyltetrahydrofolate:L-methionyl-tRNA N-formyltransferase, EC 2.1.2.9
   (6S)-5,6,7,8-tetrahydrofolate + N-formylmethionyl-tRNA(fMet) <-> 10-formyltetrahydrofolate(2-) + Met-tRNA(Met)  (intracellular)
   Genes: CD630_25840